1658109.0 (lanl/friendlyNets): genome-scale metabolic model of Candidatus Stoquefichus sp. SB1
File 1658109.0.xml in the GitHub repository lanl/friendlyNets.

The model has 1007 reactions, 958 metabolites and 813 genes. Metabolites by compartment: cytosol 866, extracellular space 92.
The model file names no subsystems; reactions are grouped by the subsystem or pathway that their identifiers have in BiGG, VMH, KEGG or MetaCyc, so a group may be only a fragment of its pathway.

Subsystems (reactions, genes):
- Reactions with no subsystem: 249, 242
- Transport: 106, 183
- Exchange and demand reactions: 95, 0
- Purine metabolism: 59, 46
- Pyrimidine metabolism: 59, 36
- Fatty acid biosynthesis: 28, 11
- Phenylalanine, tyrosine and tryptophan biosynthesis: 21, 17
- Glycine, serine and threonine metabolism: 18, 24
- Cysteine and methionine metabolism: 16, 19
- Galactose metabolism: 15, 36
- Alanine, aspartate and glutamate metabolism: 14, 30
- Porphyrin and chlorophyll metabolism: 14, 7
- Glycolysis / Gluconeogenesis: 14, 65
- Pentose phosphate pathway: 14, 17
- Arginine and proline metabolism: 13, 17
- Lysine biosynthesis: 13, 11
- Amino sugar and nucleotide sugar metabolism: 13, 18
- Nicotinate and nicotinamide metabolism: 12, 10
- Pantothenate and CoA biosynthesis: 11, 8
- Histidine metabolism: 11, 11
- Fructose and mannose metabolism: 11, 14
- Terpenoid backbone biosynthesis: 11, 7
- Ubiquinone and other terpenoid-quinone biosynthesis: 11, 7
- Valine, leucine and isoleucine biosynthesis: 10, 9
- One carbon pool by folate: 9, 7
- Starch and sucrose metabolism: 8, 11
- Thiamine metabolism: 7, 5
- Pyruvate metabolism: 7, 9
- Peptidoglycan biosynthesis: 6, 5
- Pentose and glucuronate interconversions: 6, 12
- Fatty acid elongation: 6, 1
- Glycerophospholipid metabolism: 5, 4
- Glyoxylate and dicarboxylate metabolism: 5, 6
- Propanoate metabolism: 5, 12
- Vitamin B6 metabolism: 5, 3
- biotin biosynthesis I: 5, 3
- Streptomycin biosynthesis: 4, 6
- Methane metabolism: 4, 7
- Folate biosynthesis: 4, 5
- Valine, leucine and isoleucine degradation: 4, 3
- Citrate cycle (TCA cycle): 4, 4
- Biotin metabolism: 3, 1
- Nitrogen metabolism: 3, 3
- D-Glutamine and D-glutamate metabolism: 3, 3
- Sulfur metabolism: 3, 3
- Glycerolipid metabolism: 3, 6
- ubiquinol-8 biosynthesis (eukaryotic): 3, 0
- glycine biosynthesis II: 3, 0
- Phenylalanine metabolism: 2, 11
- Phosphonate and phosphinate metabolism: 2, 2
- Riboflavin metabolism: 2, 1
- Carbon fixation in photosynthetic organisms: 2, 2
- Butanoate metabolism: 2, 4
- Glutathione metabolism: 2, 4
- adenosylcobalamin biosynthesis II (aerobic): 2, 1
- D-Alanine metabolism: 2, 4
- long-chain fatty acid activation: 2, 1
- superpathway of chorismate metabolism: 2, 0
- L-methionine biosynthesis I: 2, 0
- Biosynthesis of siderophore group nonribosomal peptides: 1, 1
- (aminomethyl)phosphonate degradation: 1, 4
- Taurine and hypotaurine metabolism: 1, 2
- Fatty Acid Degradation: 1, 1
- L-lysine biosynthesis I: 1, 2
- Ascorbate and aldarate metabolism: 1, 1
- superoxide radicals degradation: 1, 1
- rubber biosynthesis: 1, 1
- glycerol degradation V: 1, 2
- ATP biosynthesis: 1, 9
- superpathway of methylglyoxal degradation: 1, 1
- ophiobolin F biosynthesis: 1, 1
- enterobacterial common antigen biosynthesis: 1, 1
- phenylmercury acetate degradation: 1, 1
- Benzoate degradation: 1, 2
- beta-Alanine metabolism: 1, 1
- Aminobenzoate degradation: 1, 1
- Lipopolysaccharide biosynthesis: 1, 2
- 9-decynoate biosynthesis: 1, 2
- sedoheptulose bisphosphate bypass: 1, 4
- thiamine diphosphate biosynthesis I (E. coli): 1, 1
- cytidylyl molybdenum cofactor biosynthesis: 1, 1
- prenylated FMNH2 biosynthesis: 1, 1
- methylerythritol phosphate pathway I: 1, 1
- glycogen degradation I: 1, 1
- Lysine degradation: 1, 0
- Tryptophan metabolism: 1, 0
- L-lysine degradation VII: 1, 0
- poly(ribitol phosphate) wall teichoic acid biosynthesis I (B. subtilis): 1, 0
- pyridoxal 5'-phosphate biosynthesis II: 1, 0
- mixed acid fermentation: 1, 0
- L-cysteine degradation II: 1, 0

Biomass reaction biomass: 0.00719528 Siroheme + 0.0251172 Phosphatidylglycerol dioctadecanoyl + 0.00719528 Sulfate + 0.00309563 Stearoyllipoteichoic acid (n=24), linked, glucose substituted + 0.00719528 Heme + 0.0251172 Stearoylcardiolipin (B. subtilis) + 0.00309563 tcam + 0.00719528 Zn2+ + 0.00309563 Stearoyllipoteichoic acid (n=24), linked, D-alanine substituted + 0.00719528 2-Demethylmenaquinone 8 + 0.0116907 dGTP + 0.00719528 S-Adenosyl-L-methionine + 0.409331 Glycine + 0.176189 L-Phenylalanine + RNA transcription + Protein biosynthesis + 0.161028 L-Proline + 0.00719528 Calomide + 0.00719528 Mn2+ + 0.00719528 Tetrahydrofolate + 0.00719528 FAD + 0.0544956 L-Tryptophan + 0.0151845 TTP + 0.0424026 GTP + 0.00309563 glycerol teichoic acid (n=45), linked, unsubstituted + 0.11104 L-Tyrosine + 0.186842 L-Threonine + 0.00309563 Stearoyllipoteichoic acid (n=24), linked, unsubstituted + 0.267561 L-Alanine + 0.0261242 CTP + 0.261005 L-Glutamine + 0.0251172 phosphatidylethanolamine dioctadecanoyl + 41.2914 ATP + 0.00719528 NADP + 0.056954 L-Cysteine + 0.00719528 Fe2+ + 0.00719528 BIOT + 0.193398 L-Arginine + 0.00719528 Putrescine + 0.34746 L-Leucine + 0.00719528 UDP-N-acetylglucosamine + 0.00719528 CoA + 0.00719528 ACP + 0.00719528 Spermidine + 0.00309563 Stearoyllipoteichoic acid (n=24), linked, N-acetyl-D-glucosamine + 0.148326 L-Aspartate + 0.00719528 TPP + 0.00309563 glycerol teichoic acid (n=45), linked, D-ala substituted + 0.00719528 Mg + 0.00309563 Bactoprenyl diphosphate + 0.00719528 NAD + DNA replication + 0.261005 L-Glutamate + 0.00309563 Peptidoglycan polymer (n subunits) + 0.0151845 dATP + 0.00719528 FMN + 0.00719528 Ca2+ + 0.00719528 K+ + 0.216753 L-Serine + 0.00719528 GSH + 0.00719528 Menaquinone 8 + 0.307716 L-Valine + 0.148326 L-Asparagine + 41.257 H+ + 0.0819482 L-Histidine + 0.113498 L-Methionine + 0.00719528 Cl- + 0.0116907 dCTP + 0.00719528 Riboflavin + 0.270429 L-Isoleucine + 0.0282247 UTP + 0.00719528 5-Methyltetrahydrofolate + 0.00719528 fe3 + 0.323695 L-Lysine + 0.00719528 10-Formyltetrahydrofolate + 0.00309563 glycerol teichoic acid (n=45), linked, glucose substituted + 0.00719528 Ubiquinone-8 + 0.00719528 Co2+ + 0.00719528 Cu2+ + 0.00719528 Pyridoxal phosphate => 0.00719528 Cobinamide + 0.00719528 Dimethylbenzimidazole + Biomass + 41.2498 Phosphate + 0.00719528 apo-ACP + 41.257 ADP + 0.0123825 Peptidoglycan polymer (n-1 subunits) + 45.354 H2O + 0.184897 PPi